AGORA2 Clostridium botulinum C str Eklund: Fatty acid biosynthesis
Organism: Clostridium botulinum C str Eklund
3 reactions and 2 genes.

reaction | equation | compartment | EC | gene rule | PMID
3-Hydroxy-OPC4-CoA :NAD+ Oxidoreductase | 3-Hydroxy-OPC4-CoA + NAD+ ⇌ 3-Oxo-OPC4-CoA + H+ + NADH | cytosol | - | CBC_RS03295 or CBC_RS02465 | -
3-Hydroxy-OPC6-CoA:NAD+ Oxidoreductase | 3-Hydroxy-OPC6-CoA + NAD+ ⇌ 3-Oxo-OPC6-CoA + H+ + NADH | cytosol | - | CBC_RS03295 or CBC_RS02465 | -
3-Hydroxy-OPC8-CoA:NAD+ Oxidoreductase | 3-Hydroxy-OPC8-CoA + NAD+ ⇌ 3-Oxo-OPC8-CoA + H+ + NADH | cytosol | - | CBC_RS03295 or CBC_RS02465 | -

Genes: CBC_RS03295, CBC_RS02465